One subsystem of Model Exported from COBRA Toolbox (emilpaulitz/PCM), a genome-scale metabolic model of an organism or community that the file does not name: 3 reactions and 7 genes.

1. GCEA kinase, EC 2.7.1.31
   Adenosine 5-triphosphate + Glycerate → Adenosine 5-diphosphate + H+, proton + 3-Phosphoglycerate  (chloroplast)

2. RuBisCO, EC 4.1.1.39
   O2, oxygen + Ribulose 1,5-bisphosphate + 3 rubisco carboxylation/oxygenation constraint → 2 H+, proton + 3-Phosphoglycerate + 2-Phosphoglycolate  (chloroplast)
   Genes: (rbcL_GeneID:38328331_ribulose and At1g67090) or (rbcL_GeneID:38328331_ribulose and At5g38410) or (rbcL_GeneID:38328331_ribulose and At5g38420) or (rbcL_GeneID:38328331_ribulose and At5g38430)

3. 2-phosphoglycolate phosphohydrolase, EC 3.1.3.18
   H2O, water + 2-Phosphoglycolate → Orthophosphate + Glycolate  (chloroplast)
   Genes: IHE45_05G050800 or lcl_JAFBII010000005.1_prot_KAH7681322.1_785

Subsystem: MetaCyc:photorespiration I